One subsystem of 553199.9 (emmamglass/Bacterial_Pathogens_GENRE_Database), a genome-scale metabolic model of Cutibacterium acnes SK137: 49 reactions and 63 genes.
The model file names no subsystems; reactions are grouped by the subsystem or pathway that their identifiers have in BiGG, VMH, KEGG or MetaCyc, so a group may be only a fragment of its pathway.
Gene identifiers with a prefix, such as pak:HMPREF0675_3475, appear to be sequence matches in KEGG and can belong to other species.

1. CobT, EC 2.4.2.21
   Dimethylbenzimidazole + Nicotinate ribonucleotide ⇌ alpha-Ribazole 5'-phosphate + H+ + Niacin  (cytosol)
   Genes: pak:HMPREF0675_3475 or bpl:BURPS1106A_1037 or bpsa:BBU_1201 or pak:HMPREF0675_4010

2. alpha-ribazole 5-phosphate phosphatase, EC 3.1.3.73
   H2O + alpha-Ribazole 5'-phosphate → alpha-Ribazole + Phosphate  (cytosol)
   Genes: mhas:MHAS_01469 or tsm:ASU32_15100

3. Cobs, EC 2.7.8.26
   alpha-Ribazole + Adenosylcobinamide-GDP ⇌ Calomide + H+ + GMP  (cytosol)
   Genes: pak:HMPREF0675_3476

4. Atp:Cob(I)Alamin Co-Beta-Adenosyltransferase, EC 2.5.1.17
   Cbl + ATP ⇌ Calomide + Triphosphate  (cytosol)
   Genes: pac:PPA0437 or pac:PPA1236

5. ATP:cobinamide Cobeta-adenosyltransferase, EC 2.5.1.17
   Cobinamide + ATP ⇌ Triphosphate + Adenosyl cobinamide  (cytosol)
   Genes: pac:PPA0437 or pac:PPA1236

6. ATP:cob(I)yrinic acid-a,c-diamide Cobeta-adenosyltransferase, EC 2.5.1.17
   Cob(I)yrinate diamide + ATP ⇌ Adenosyl cobyrinate diamide + Triphosphate  (cytosol)
   Genes: pac:PPA0437 or pac:PPA1236

7. adenosylcobyric acid synthase (glutamine-hydrolysing), EC 6.3.5.10
   4 H2O + 4 ATP + 4 L-Glutamine + Adenosyl cobyrinate diamide ⇌ Adenosylcobyric acid + 4 ADP + 4 Phosphate + 4 L-Glutamate + 4 H+  (cytosol)
   Genes: pac:PPA0419 or sal:Sala_2756

8. Glutamate--Trna Ligase, EC 6.1.1.17, 6.1.1.24
   tRNA-Glu + ATP + L-Glutamate ⇌ L-Glutamyl-tRNA-Glu + PPi + AMP + H+  (cytosol)
   Genes: pak:HMPREF0675_4432 or pac:PPA1869

9. L-Glutamate-Semialdehyde: Nadp+ Oxidoreductase(L-Glutamyl-Trna(Glu)-Forming), EC 1.2.1.70
   NADPH + H+ + L-Glutamyl-tRNA-Glu ⇌ NADP + L-Glutamate1-semialdehyde + tRNA-Glu  (cytosol)
   Genes: pak:HMPREF0675_3350

10. (S)-4-Amino-5-oxopentanoate 4,5-aminomutase, EC 5.4.3.8
   L-Glutamate1-semialdehyde ⇌ 5-Aminolevulinate  (cytosol)
   Genes: ckp:ckrop_1905 or pak:HMPREF0675_3344

11. 5-Aminolevulinate hydro-lyase(adding 5-aminolevulinate and, EC 4.2.1.24
   2 5-Aminolevulinate → Porphobilinogen + 2 H2O + H+  (cytosol)
   Genes: pak:HMPREF0675_3345

12. (4-[2-carboxyethyl]-3-[carboxymethyl]pyrrol-2-yl)methyltransferase (hydrolysing), EC 2.5.1.61, 4.3.1.8
   H2O + 4 Porphobilinogen → 4 NH3 + Hydroxymethylbilane  (cytosol)
   Genes: pav:TIA2EST22_01535

13. Hydroxymethylbilane hydro-lyase(cyclizing), EC 4.2.1.75
   Hydroxymethylbilane ⇌ H2O + UroporphyrinogenIII  (cytosol)
   Genes: pac:PPA0323 or pak:HMPREF0675_3346

14. Uroporphyrinogen Methyltransferase, EC 2.1.1.107
   UroporphyrinogenIII + 2 S-Adenosyl-L-methionine ⇌ Precorrin 2 + 2 S-Adenosyl-homocysteine + H+  (cytosol)
   Genes: pak:HMPREF0675_3473 or pac:PPA0323 or fll:EI427_04130

15. S-Adenosyl-L-Methionine:Cobalt-Precorrin-5B (C1)-Methyltransferase, EC 2.1.1.195
   Cobalt-precorrin 5B + S-Adenosyl-L-methionine ⇌ Cobalt-precorrin 6 + S-Adenosyl-homocysteine + H+  (cytosol)
   Genes: pth:PTH_0951 or fpra:CG447_11805 or fpr:FP2_02770 or fpa:FPR_29210

16. S-adenosyl-L-methionine:precorrin-4 C11 methyltransferase, EC 2.1.1.133
   Precorrin 4 + S-Adenosyl-L-methionine ⇌ Precorrin 5 + S-Adenosyl-homocysteine + H+  (cytosol)
   Genes: pak:HMPREF0675_3454

17. Precorrin-4 C11-Methyltransferase, EC 2.1.1.133
   Cobalt-precorrin 4 + S-Adenosyl-L-methionine ⇌ Cobalt-precorrin 5 + S-Adenosyl-homocysteine  (cytosol)
   Genes: pak:HMPREF0675_3454

18. Precorrin 5 <=> Precorrin 6X, EC 2.1.1.152
   H2O + S-Adenosyl-L-methionine + Precorrin 5 ⇌ S-Adenosyl-homocysteine + Acetate + 2 H+ + Precorrin 6A  (cytosol)
   Genes: pak:HMPREF0675_4977

19. S-Adenosyl-L-methionine:precorrin-4 C20-methyltransferase, EC 2.1.1.130
   S-Adenosyl-L-methionine + Precorrin 2 ⇌ Precorrin 3A + S-Adenosyl-homocysteine + H+  (cytosol)
   Genes: pak:HMPREF0675_3453

20. S-adenosyl-L-methionine:cobalt-factor-II C20-methyltransferase, EC 2.1.1.151
   S-Adenosyl-L-methionine + Cobalt-precorrin 2 ⇌ Cobalt-factor III + S-Adenosyl-homocysteine + H+  (cytosol)
   Genes: pak:HMPREF0675_3453

21. S-Adenosyl-L-Methionine:1-Precorrin-6Y C5,15-Methyltransferase (C-12-Decarboxylating), EC 2.1.1.132
   Precorrin 6B + 2 S-Adenosyl-L-methionine ⇌ Precorrin 8 + CO2 + 2 S-Adenosyl-homocysteine + 2 H+  (cytosol)
   Genes: pac:PPA0436

22. S-Adenosyl-L-methionine:precorrin-3B C17-methyltransferase, EC 2.1.1.131
   Precorrin 3B + S-Adenosyl-L-methionine ⇌ Precorrin 4 + S-Adenosyl-homocysteine + 2 H+  (cytosol)
   Genes: pak:HMPREF0675_3455

23. precorrin-3B C17-methyltransferase, EC 2.1.1.131
   Cobalt-precorrin 3 + S-Adenosyl-L-methionine ⇌ Cobalt-precorrin 4 + S-Adenosyl-homocysteine + H+  (cytosol)
   Genes: pak:HMPREF0675_3455

24. Precorrin 8X 11,12-methylmutase, EC 5.4.1.2, 5.4.99.61
   Precorrin 8 + 3 H+ ⇌ Hydrogenobyrinate  (cytosol)
   Genes: pak:HMPREF0675_3464

25. rxn06887, EC 6.3.5.9
   2 H2O + 2 ATP + 2 L-Glutamine + Hydrogenobyrinate ⇌ 2 ADP + 2 Phosphate + 2 L-Glutamate + 2 H+ + Hydrogenobyrinate diamide  (cytosol)
   Genes: pak:HMPREF0675_3472

26. Cobyrinate:L-Glutamine Amido-Ligase (Adp-Forming), EC 6.3.5.11
   2 H2O + 2 ATP + 2 L-Glutamine + Cobyrinate ⇌ 2 ADP + 2 Phosphate + 2 L-Glutamate + 2 H+ + Cob(II)yrinate diamide  (cytosol)
   Genes: pak:HMPREF0675_3472

27. Hydrogenobyrinic-Acid-A,C-Diamide:Cobalt Cobalt-Ligase (Adp-Forming), EC 6.6.1.2
   Co2+ + Hydrogenobyrinate diamide + H2O + ATP ⇌ Cob(II)yrinate diamide + ADP + Phosphate + 5 H+  (cytosol)
   Genes: pak:HMPREF0675_3861 or pak:HMPREF0675_3105 or pra:PALO_10095

28. precorrin-6Y:NADP+ oxidoreductase, EC 1.3.1.54
   Precorrin 6B + NADP ⇌ Precorrin 6A + NADPH + H+  (cytosol)
   Genes: pak:HMPREF0675_3474

29. Cobalt-Precorrin5A Hydrolase, EC 3.7.1.12
   H2O + Cobalt-precorrin 5 ⇌ H+ + Acetaldehyde + Cobalt-precorrin 5B  (cytosol)
   Genes: pak:HMPREF0675_3455

30. precorrin-6A reductase, EC 1.3.1.54
   NADPH + 2 H+ + Cobalt-precorrin 6 ⇌ Cobalt-precorrin 6B + NADP  (cytosol)
   Genes: pak:HMPREF0675_3474

31. Uroporphyrinogen Iii Decarboxylase, EC 4.1.1.37
   4 H+ + UroporphyrinogenIII → 4 CO2 + CoproporphyrinogenIII  (cytosol)
   Genes: pak:HMPREF0675_3349

32. rxn11593
   CoproporphyrinogenIII + 3 A ⇌ Coproporphyrin III + 3 AH2  (cytosol)
   Genes: masz:C9I28_14880 or pax:TIA2EST36_10160 or pak:HMPREF0675_3348

33. rxn11667
   13(1)-Oxo-Mg-protoporphyrin IX 13-monomethyl ester + A ⇌ Divinylprotochlorophyllide + AH2  (cytosol)
   Genes: cyj:Cyan7822_3999 or mrm:A7982_05183 or cai:Caci_3422

34. rxn11666
   13(1)-Hydroxy-Mg-protoporphyrin IX 13-monomethyl ester + A ⇌ 13(1)-Oxo-Mg-protoporphyrin IX 13-monomethyl ester + AH2  (cytosol)
   Genes: cyj:Cyan7822_3999 or mrm:A7982_05183 or cai:Caci_3422

35. rxn11665
   Mg-Protoporphyrin IX 13-monomethyl ester + H2O + A ⇌ 13(1)-Hydroxy-Mg-protoporphyrin IX 13-monomethyl ester + AH2  (cytosol)
   Genes: cyj:Cyan7822_3999 or mrm:A7982_05183 or cai:Caci_3422

36. Bilirubin beta-diglucuronide glucuronosohydrolase, EC 1.-.-.-
   Bilirubin-bisglucuronoside + 2 H2O + 3 AH2 ⇌ D-Urobilinogen + 2 beta-D-Glucuronic acid + 3 A  (cytosol)
   Genes: pac:PPA2333

37. Coproporphyrinogen-Iii:S-Adenosyl-L-Methionine Oxidoreductase(Decarboxylating), EC 1.3.98.3, 1.3.99.22
   2 S-Adenosyl-L-methionine + CoproporphyrinogenIII ⇌ 2 5'-Deoxyadenosine + 2 CO2 + 2 L-Methionine + ProtoporphyrinogenIX  (cytosol)
   Genes: dca:Desca_1885

38. Protoporphyrinogen Oxidase (Ppox), EC 1.3.3.4
   2 ProtoporphyrinogenIX + 3 O2 ⇌ 2 Protoporphyrin + 6 H2O  (cytosol)
   Genes: masz:C9I28_14880 or pax:TIA2EST36_10160 or pak:HMPREF0675_3348

39. Magnesium-protoporphyrin IX chelatase, EC 6.6.1.1
   Mg + H2O + ATP + Protoporphyrin ⇌ Mg-protoporphyrin IX + ADP + Phosphate + 3 H+  (cytosol)
   Genes: pak:HMPREF0675_3859 or pak:HMPREF0675_3858 or mka:MK0192 or pak:HMPREF0675_3104 or mass:CR152_27465 or pac:PPA0100

40. FCLT, EC 4.99.1.1
   Fe2+ + Protoporphyrin ⇌ Heme + 2 H+  (cytosol)
   Genes: pak:HMPREF0675_3351

41. Heme O Biosynthesis, EC 2.5.1.-
   Heme + Farnesyldiphosphate + H2O ⇌ hemeO + PPi + H+  (cytosol)
   Genes: pak:HMPREF0675_4628

42. rxn05121
   hemeO ⇌ hemeA  (cytosol)
   Genes: pak:HMPREF0675_3716 or pak:HMPREF0675_4626

43. Adenosylcobinamide-Phosphate Synthase, EC 6.3.1.10
   (R)-1-Aminopropan-2-yl phosphate + ATP + Adenosylcobyric acid ⇌ Adenosyl cobinamide phosphate + ADP + Phosphate + H+  (cytosol)
   Genes: pak:HMPREF0675_3451

44. adenosylcobyric acid:(R)-1-aminopropan-2-ol ligase (ADP-forming), EC 6.3.1.10
   1-Aminopropan-2-ol + ATP + Adenosylcobyric acid ⇌ ADP + Phosphate + H+ + Adenosyl cobinamide  (cytosol)
   Genes: pak:HMPREF0675_3451

45. Atp-Dependent Ferredoxin:Protochlorophyllide-A 7,8-Oxidoreductase, EC 1.18.-.-, 1.3.7.7
   Protochlorophyllide + H2O + ATP + H+ ⇌ Chlorophyllide + ADP + Phosphate  (cytosol)
   Genes: pvi:Cvib_0283

46. Anaerobic Cobalt Chelatase, EC 4.99.1.3
   Sirohydrochlorin + Co2+ ⇌ Cobalt-precorrin 2 + 2 H+  (cytosol)
   Genes: lgo:JCM16774_2166 or pak:HMPREF0675_3456 or kal:KALB_1452 or stsi:A4E84_09375

47. Ferroxidase, Iron Ii:Oxygen Oxidoreductase, EC 1.16.3.1
   O2 + 4 H+ + 4 Fe2+ ⇌ 4 fe3 + 2 H2O  (cytosol)
   Genes: noo:FE634_09205

48. precorrin-8X methylmutase, EC 5.4.1.2, 5.4.99.60
   Cobalt-precorrin 8 ⇌ Cobyrinate + H+  (cytosol)
   Genes: pak:HMPREF0675_3464

49. RXN-10642, EC 4.1.1.37
   UroporphyrinogenI + 4 H+ → CoproporphyrinogenI + 4 CO2  (cytosol)
   Genes: pak:HMPREF0675_3349

Subsystem: Porphyrin and chlorophyll metabolism